A KEGG organism pathway
Organism: Salmo trutta (river trout) (Eukaryotes > Animals > Fishes > other Teleostei) (part 8 of 12)
Projected from a reference pathway through KEGG orthologs, so not all of it need apply to this organism.

Further reactions:
* D-Fructose 1-phosphate <=> Glycerone phosphate. D-Fructose 1-phosphate <=> Glycerone phosphate + D-Glyceraldehyde (R02568, EC 4.1.2.13). Catalysed by fructose-bisphosphate aldolase, class I: 115162563, 115163423, 115170778, 115174038, 115192128, 115200972, aldocb, 115205377, 115206341.
* alpha-D-Glucose <=> beta-D-Glucose (R01602, EC 5.1.3.3). Catalysed by aldose 1-epimerase: galm.
* beta-D-Glucose <=> beta-D-Glucose 6-phosphate. ATP + beta-D-Glucose <=> ADP + beta-D-Glucose 6-phosphate (R01600, EC 2.7.1.1, 2.7.1.2). Catalysed by hexokinase: 115148818, hk1, hkdc1, hk2, 115177799, 115200353, 115201636, 115208714; glucokinase: 115164221, 115200421.
* beta-D-Glucose <=> beta-D-Glucose 6-phosphate. beta-D-Glucose + ADP <=> beta-D-Glucose 6-phosphate + AMP (R09086, EC 2.7.1.147). Catalysed by ADP-dependent glucokinase: adpgk.
* alpha-D-Glucose <=> Dextrin. Dextrin + H2O <=> D-Glucose + Dextrin (R01791, EC 3.2.1.3). Catalysed by maltase-glucoamylase: si (115206619).
* alpha-D-Glucose 6-phosphate <=> alpha-D-Glucose. alpha-D-Glucose 6-phosphate + H2O <=> alpha-D-Glucose + Orthophosphate (R01788, EC 3.1.3.9). Catalysed by glucose-6-phosphatase: 115158300, g6pc2 (115161504), 115171259, 115199519, g6pc1a.1 (115201069), 115201070, g6pc3 (115201452).
* (Man)1 (Ser/Thr)1 <=> (GlcNAc)1 (Man)1 (Ser/Thr)1. UDP-N-acetyl-D-glucosamine + G13027 <=> UDP + G13026 (R07619, EC 2.4.1.-). Catalysed by beta-1,2-N-acetylglucosaminyltransferase: pomgnt1 (115192207).
* (GlcNAc)1 (Man)1 (Ser/Thr)1 <=> (GlcNAc)2 (Man)1 (Ser/Thr)1. UDP-N-acetyl-D-glucosamine + G13026 <=> UDP + G13028 (R07621, EC 2.4.1.-). Catalysed by mannosyl alpha-1,6-glycoprotein beta-1,6-N-acetyl-glucosaminyltransferase, isozyme B: 115178308, 115202053.
* CTP <=> CMP. CTP + H2O <=> CMP + Diphosphate (R00515, EC 3.6.1.9, 3.6.1.-). Catalysed by ectonucleotide pyrophosphatase/phosphodiesterase family member 1/3: 115173584, enpp1, 115195902; putative bifunctional nucleoside triphosphate pyrophosphatase / methyltransferase: asmtl (115160608).
* CMP <=> Cytidine. CMP + H2O <=> Cytidine + Orthophosphate (R00511, EC 3.1.3.5, 3.1.3.91). Catalysed by 5'-nucleotidase: 115147248, nt5m, 115159460, 115160616, 115160688, 115162416, 115172695, nt5c1aa, 115174597, 115178345, nt5c2a, 115197013, 115200466, 115204171; 5'-nucleotidase: 115172841, 115174945, 115194538; 7-methylguanosine nucleotidase: 115160594, 115171100, 115176683, 115179290, 115197718.
* Cytidine <=> Uridine. Cytidine + H2O <=> Uridine + Ammonia (R01878, EC 3.5.4.5). Catalysed by cytidine deaminase: 115151061, 115165627, zgc:103586 (115198292).
* Malonate <=> Malonyl-CoA. ATP + Malonate + CoA <=> AMP + Diphosphate + Malonyl-CoA (R12300, EC 6.2.1.76, 6.2.1.-). Catalysed by malonyl-CoA/methylmalonyl-CoA synthetase: acsf3.
* Uracil <=> Pseudouridine 5'-phosphate. Uracil + D-Ribose 5-phosphate <=> Pseudouridine 5'-phosphate + H2O (R01055, EC 4.2.1.70). Catalysed by pseudouridylate synthase / pseudouridine kinase: zgc:136858 (115197625).
* CMP <=> Cytidine. ATP + Cytidine <=> ADP + CMP (R00513, EC 2.7.1.48). Catalysed by uridine kinase: uck2b (115157511), 115158683, uck1 (115159931), uckl1a (115165720), uckl1b (115168507), 115174758, 115192263, si:ch211-243j20.2 (115192315), 115203743.
* CMP <=> Cytidine. UTP + Cytidine <=> UDP + CMP (R00516). Catalysed by uridine kinase: uck2b, 115158683, uck1, uckl1a, uckl1b, 115174758, 115192263, si:ch211-243j20.2, 115203743.
* CMP <=> Cytidine. GTP + Cytidine <=> GDP + CMP (R00517, EC 2.7.1.48). Catalysed by uridine kinase: uck2b, 115158683, uck1, uckl1a, uckl1b, 115174758, 115192263, si:ch211-243j20.2, 115203743.
* CMP <=> Cytidine. dATP + Cytidine <=> dADP + CMP (R01548). Catalysed by uridine kinase: uck2b, 115158683, uck1, uckl1a, uckl1b, 115174758, 115192263, si:ch211-243j20.2, 115203743.
* CMP <=> Cytidine. dGTP + Cytidine <=> dGDP + CMP (R02091). Catalysed by uridine kinase: uck2b, 115158683, uck1, uckl1a, uckl1b, 115174758, 115192263, si:ch211-243j20.2, 115203743.
* CMP <=> Cytidine. dCTP + Cytidine <=> dCDP + CMP (R02371). Catalysed by uridine kinase: uck2b, 115158683, uck1, uckl1a, uckl1b, 115174758, 115192263, si:ch211-243j20.2, 115203743.
* CMP <=> Cytidine. dUTP + Cytidine <=> dUDP + CMP (R02372). Catalysed by uridine kinase: uck2b, 115158683, uck1, uckl1a, uckl1b, 115174758, 115192263, si:ch211-243j20.2, 115203743.
* CTP <=> CDP. CTP + H2O <=> CDP + Orthophosphate (R00569, EC 3.6.1.5). Catalysed by apyrase: entpd8, 115176812, 115180477, entpd1, 115189607, 115208079.
* CDP <=> CMP. ATP + CMP <=> ADP + CDP (R00512, EC 2.7.4.14). Catalysed by UMP-CMP kinase: 115156677; UMP-CMP kinase 2, mitochondrial: cmpk2.
* CDP <=> CMP. CDP + H2O <=> CMP + Orthophosphate (R00514, EC 3.6.1.5). Catalysed by apyrase: entpd8, 115176812, 115180477, entpd1, 115189607, 115208079.
* dCTP <=> dCMP. dCTP + H2O <=> dCMP + Diphosphate (R01668, EC 3.6.1.12). Catalysed by dCTP diphosphatase: dctpp1 (115202222).
* UTP <=> UDP. UTP + H2O <=> UDP + Orthophosphate (R00159, EC 3.6.1.5). Catalysed by apyrase: entpd8, 115176812, 115180477, entpd1, 115189607, 115208079.
* dUDP <=> dUMP. ATP + dUMP <=> ADP + dUDP (R02098, EC 2.7.4.9). Catalysed by dTMP kinase: dtymk.
* dUMP <=> dCMP. dCMP + H2O <=> dUMP + Ammonia (R01663, EC 3.5.4.12). Catalysed by dCMP deaminase: 115191834, 115202195.
* D-Proline <=> 1-Pyrroline-2-carboxylate. D-Proline + Oxygen <=> 1-Pyrroline-2-carboxylate + Hydrogen peroxide (R02894, EC 1.4.3.3). Catalysed by D-amino-acid oxidase: dao.
* Cadaverine <=> 5-Aminopentanal. Cadaverine + H2O + Oxygen <=> 5-Aminopentanal + Ammonia + Hydrogen peroxide (R06740, EC 1.4.3.21). Catalysed by primary-amine oxidase: 115171260, 115199550.
* (S)-2,3,4,5-Tetrahydropyridine-2-carboxylate <=> L-Pipecolate. L-Pipecolate + Oxygen <=> (S)-2,3,4,5-Tetrahydropyridine-2-carboxylate + Hydrogen peroxide (R02204, EC 1.5.3.7). Catalysed by sarcosine oxidase / L-pipecolate oxidase: pipox.
* D-Serine <=> Pyruvate. D-Serine <=> Pyruvate + Ammonia (R00221, EC 4.3.1.18). Catalysed by D-serine ammonia-lyase: zgc:162816 (115157675).
* L-Serine <=> Dehydroalanine. L-Serine <=> Dehydroalanine + H2O (R00590, EC 4.3.1.17). Catalysed by L-serine/L-threonine ammonia-lyase: 115164497, sdsl, 115200144.
* L-Serine <=> L-Cysteine. L-Serine + Hydrogen sulfide <=> L-Cysteine + H2O (R00891, EC 4.2.1.22). Catalysed by cystathionine beta-synthase: 115156315, 115161215, 115180906, 115182132.
* L-Serine <=> 5,10-Methylenetetrahydromethanopterin. L-Serine + 5,6,7,8-Tetrahydromethanopterin <=> 5,10-Methylenetetrahydromethanopterin + Glycine + H2O (R09099, EC 2.1.2.1). Catalysed by glycine hydroxymethyltransferase: 115188902, 115188904, shmt2.
* Chitin <=> N-Acetyl-D-glucosamine. Chitin + H2O <=> N-Acetyl-D-glucosamine + Chitin (R01206, EC 3.2.1.14). Catalysed by chitinase: 115165779, 115194127.
* N-Acetyl-D-glucosamine <=> N-Acetyl-D-mannosamine (R01207, EC 5.1.3.8). Catalysed by N-acylglucosamine 2-epimerase: renbp (115168994).
* Chitin <=> Chitobiose. Chitin + H2O <=> Chitobiose + Chitin (R02334, EC 3.2.1.14). Catalysed by chitinase: 115165779, 115194127.
* Chitobiose <=> N-Acetyl-D-glucosamine. Chitobiose + H2O <=> 2 N-Acetyl-D-glucosamine (R00022, EC 3.2.1.52). Catalysed by hexosaminidase: 115159850, hexa, hexb.
* Heme <=> Cytochrome c. Cytochrome c <=> Apocytochrome c + Heme (R02480, EC 4.4.1.17). Catalysed by cytochrome c heme-lyase: 115169891.
* Heme <=> Heme O. Heme + H2O + trans,trans-Farnesyl diphosphate <=> Heme O + Diphosphate (R07411, EC 2.5.1.141). Catalysed by heme o synthase: cox10 (115201440).
* Heme O <=> Heme A. Heme O + H2O + 2 Acceptor <=> Heme A + 2 Reduced acceptor (R07412, EC 1.17.99.9). Catalysed by heme a synthase: cox15 (115152987).
* Hydroxyproline <=> L-1-Pyrroline-3-hydroxy-5-carboxylate. Hydroxyproline + Quinone <=> L-1-Pyrroline-3-hydroxy-5-carboxylate + Hydroquinone (R03295, EC 1.5.5.3). Catalysed by hydroxyproline dehydrogenase: prodh2 (115200976).
* alpha-D-Ribose 1-phosphate <=> D-Ribose 5-phosphate (R01057, EC 5.4.2.2, 5.4.2.7). Catalysed by phosphoglucomutase: 115156623; phosphoglucomutase / phosphopentomutase: 115184535.
* UMP <=> UTP. UTP + H2O <=> UMP + Diphosphate (R00662, EC 3.6.1.9, 3.6.1.-). Catalysed by ectonucleotide pyrophosphatase/phosphodiesterase family member 1/3: 115173584, enpp1, 115195902; putative bifunctional nucleoside triphosphate pyrophosphatase / methyltransferase: asmtl.
* UMP <=> Uridine. UMP + H2O <=> Uridine + Orthophosphate (R00963, EC 3.1.3.5). Catalysed by 5'-nucleotidase: 115147248, nt5m, 115159460, 115160616, 115160688, 115162416, 115172695, nt5c1aa, 115174597, 115178345, nt5c2a, 115197013, 115200466, 115204171; 5'-nucleotidase: 115172841, 115174945, 115194538.
* UMP <=> Uridine. UTP + Uridine <=> UDP + UMP (R00967). Catalysed by uridine kinase: uck2b, 115158683, uck1, uckl1a, uckl1b, 115174758, 115192263, si:ch211-243j20.2, 115203743.
* UMP <=> Uridine. GTP + Uridine <=> GDP + UMP (R00968, EC 2.7.1.48). Catalysed by uridine kinase: uck2b, 115158683, uck1, uckl1a, uckl1b, 115174758, 115192263, si:ch211-243j20.2, 115203743.
* UMP <=> Uridine. ITP + Uridine <=> IDP + UMP (R00970). Catalysed by uridine kinase: uck2b, 115158683, uck1, uckl1a, uckl1b, 115174758, 115192263, si:ch211-243j20.2, 115203743.
* UMP <=> Uridine. dGTP + Uridine <=> dGDP + UMP (R01880). Catalysed by uridine kinase: uck2b, 115158683, uck1, uckl1a, uckl1b, 115174758, 115192263, si:ch211-243j20.2, 115203743.
* UMP <=> Uridine. dTTP + Uridine <=> dTDP + UMP (R02097). Catalysed by uridine kinase: uck2b, 115158683, uck1, uckl1a, uckl1b, 115174758, 115192263, si:ch211-243j20.2, 115203743.
* UMP <=> Uridine. dCTP + Uridine <=> dCDP + UMP (R02327). Catalysed by uridine kinase: uck2b, 115158683, uck1, uckl1a, uckl1b, 115174758, 115192263, si:ch211-243j20.2, 115203743.
* UMP <=> Uridine. dUTP + Uridine <=> dUDP + UMP (R02332). Catalysed by uridine kinase: uck2b, 115158683, uck1, uckl1a, uckl1b, 115174758, 115192263, si:ch211-243j20.2, 115203743.
* Riboflavin <=> FMN. FMN + H2O <=> Riboflavin + Orthophosphate (R00548, EC 3.1.3.2). Catalysed by tartrate-resistant acid phosphatase type 5: 115147335, acp5b (115153110), 115178653, 115195348; low molecular weight phosphotyrosine protein phosphatase: acp1; lysosomal acid phosphatase: acp2 (115167532), 115202871.
* FAD <=> FMN. FAD + H2O <=> AMP + FMN (R00160, EC 3.6.1.9). Catalysed by ectonucleotide pyrophosphatase/phosphodiesterase family member 1/3: 115173584, enpp1, 115195902.
* Thiamin diphosphate <=> Thiamin monophosphate. Thiamin diphosphate + H2O <=> Thiamin monophosphate + Orthophosphate (R00615, EC 3.6.1.15). Catalysed by nucleoside-triphosphatase: ntpcr.
* Thiamin diphosphate <=> Thiamin triphosphate. Thiamin triphosphate + H2O <=> Thiamin diphosphate + Orthophosphate (R00618, EC 3.6.1.28). Catalysed by thiamine-triphosphatase: thtpa (115195614).
* Thiamin diphosphate <=> Thiamin triphosphate. Thiamin diphosphate + ADP <=> Thiamin triphosphate + AMP (R11319, EC 2.7.4.3). Catalysed by adenylate kinase: 115159539, 115173468, 115175120, ak2, 115204096.
* 1-Phosphatidyl-D-myo-inositol <=> Inositol 1-phosphate. 1-Phosphatidyl-D-myo-inositol + H2O <=> Inositol 1-phosphate + 1,2-Diacyl-sn-glycerol (R03332, EC 3.1.4.11, 4.6.1.13). Catalysed by phosphatidylinositol phospholipase C, gamma-1: 115158661, plcg1; 1-phosphatidylinositol phosphodiesterase: si:dkey-266f7.9 (115175794), 115178570; phosphatidylinositol phospholipase C, delta: plcd4b, plcd1b, 115160654, plcd3b, 115171063, 115179479, 115183969, plcd1a, 115195986, 115197449; phosphatidylinositol phospholipase C, beta: plcb2, 115172491, 115172765, 115174482, 115174483, 115184997, 115198619, 115199598; phosphatidylinositol phospholipase C, gamma-2: plcg2; phosphatidylinositol phospholipase C, epsilon: 115153352, 115157344, 115193594, 115201144; phosphatidylinositol phospholipase C, zeta: plcz1; phosphatidylinositol phospholipase C, eta: 115163913, 115165370.
* Inositol 1-phosphate <=> myo-Inositol. Inositol 1-phosphate + H2O <=> myo-Inositol + Orthophosphate (R01185, EC 3.1.3.25). Catalysed by myo-inositol-1(or 4)-monophosphatase: 115150044, 115155038, impa1, impa2.
* myo-Inositol + CDP-diacylglycerol <=> 1-Phosphatidyl-D-myo-inositol. CDP-diacylglycerol + myo-Inositol <=> CMP + 1-Phosphatidyl-D-myo-inositol (R01802, EC 2.7.8.11). Catalysed by CDP-diacylglycerol--inositol 3-phosphatidyltransferase: cdipt (115170826).
* 1-Phosphatidyl-D-myo-inositol <=> 1-Phosphatidyl-1D-myo-inositol 3-phosphate. ATP + 1-Phosphatidyl-D-myo-inositol <=> ADP + 1-Phosphatidyl-1D-myo-inositol 3-phosphate (R03362, EC 2.7.1.137, 2.7.1.154). Catalysed by phosphatidylinositol 3-kinase: 115194425, 115198424; phosphatidylinositol-4-phosphate 3-kinase: 115150304, 115192791, 115197088, pik3c2g (115197683), 115208124.
* 1-Phosphatidyl-D-myo-inositol <=> 1-Phosphatidyl-1D-myo-inositol 3-phosphate. 1-Phosphatidyl-1D-myo-inositol 3-phosphate + H2O <=> 1-Phosphatidyl-D-myo-inositol + Orthophosphate (R03363, EC 3.1.3.64, 3.1.3.67). Catalysed by myotubularin: 115194633, 115198580; phosphatidylinositol-3,4,5-trisphosphate 3-phosphatase and dual-specificity protein phosphatase PTEN: 115153219, ptenb (115157104), 115193756, 115201167.
* 1-Phosphatidyl-D-myo-inositol <=> 1-Phosphatidyl-1D-myo-inositol 4-phosphate. 1-Phosphatidyl-1D-myo-inositol 4-phosphate + H2O <=> 1-Phosphatidyl-D-myo-inositol + Orthophosphate (R11680, EC 3.1.3.-). Catalysed by phosphatidylinositol 4-phosphatase: 115174112, 115175322, 115176416, 115181702; phosphatidylinositol 4-phosphatase: 115153004, inpp5f (115194006).
* 1-Phosphatidyl-1D-myo-inositol 4-phosphate <=> 1-Phosphatidyl-D-myo-inositol 4,5-bisphosphate. 1-Phosphatidyl-D-myo-inositol 4,5-bisphosphate + H2O <=> 1-Phosphatidyl-1D-myo-inositol 4-phosphate + Orthophosphate (R04404, EC 3.1.3.36). Catalysed by inositol polyphosphate 5-phosphatase INPP5B/F: 115170113, 115176668, inpp5b (115177251), ocrl (115205074); inositol polyphosphate 5-phosphatase INPP5E: inpp5e (115164728), 115199907; synaptojanin: synj1 (115204661).
* 1-Phosphatidyl-1D-myo-inositol 4-phosphate <=> 1-Phosphatidyl-1D-myo-inositol 3,4-bisphosphate. ATP + 1-Phosphatidyl-1D-myo-inositol 4-phosphate <=> ADP + 1-Phosphatidyl-1D-myo-inositol 3,4-bisphosphate (R05795, EC 2.7.1.154). Catalysed by phosphatidylinositol-4-phosphate 3-kinase: 115150304, 115192791, 115197088, pik3c2g, 115208124.
* 1-Phosphatidyl-1D-myo-inositol 3,4-bisphosphate <=> 1-Phosphatidyl-1D-myo-inositol 3-phosphate. 1-Phosphatidyl-1D-myo-inositol 3,4-bisphosphate + H2O <=> 1-Phosphatidyl-1D-myo-inositol 3-phosphate + Orthophosphate (R07299, EC 3.1.3.66). Catalysed by inositol polyphosphate-4-phosphatase: 115179807, 115191775, 115194730, 115196245, 115202250.
* (GlcN)1 (Ino(acyl)-P)1 (Man)4 (EtN)1 (P)1 <=> (GlcN)1 (Ino(acyl)-P)1 (Man)4 (EtN)2 (P)2. Phosphatidylethanolamine + G00140 <=> 1,2-Diacyl-sn-glycerol + G00141 (R05923, EC 2.7.-.-). Catalysed by GPI ethanolamine phosphate transferase 3 subunit O: pigo.
* 2-Polyprenyl-6-methoxyphenol <=> 2-Polyprenyl-6-methoxy-1,4-benzoquinone. 2-Polyprenyl-6-methoxyphenol + Oxygen <=> 2-Polyprenyl-6-methoxy-1,4-benzoquinone + H2O (R08773, EC 1.14.13.-). Catalysed by 4-hydroxy-3-polyprenylbenzoate 5-hydroxylase / 2-methoxy-6-polyprenylphenol 4-hydroxylase: coq6.
* 2-Polyprenyl-6-methoxy-1,4-benzoquinone <=> 2-Polyprenyl-3-methyl-6-methoxy-1,4-benzoquinone. 2-Polyprenyl-6-methoxy-1,4-benzoquinone + S-Adenosyl-L-methionine <=> 2-Polyprenyl-3-methyl-6-methoxy-1,4-benzoquinone + S-Adenosyl-L-homocysteine (R08774). Catalysed by 2-methoxy-6-polyprenyl-1,4-benzoquinol methylase: coq5.
* L-Homocysteine <=> L-Methionine. S-Methyl-L-methionine + L-Homocysteine <=> 2 L-Methionine (R11063, EC 2.1.1.10). Catalysed by homocysteine S-methyltransferase: 115151432, 115151436.
* UDP-glucose <=> D-Glucose 1-phosphate. UDP-glucose + H2O <=> UMP + D-Glucose 1-phosphate (R00287, EC 3.6.1.9). Catalysed by ectonucleotide pyrophosphatase/phosphodiesterase family member 1/3: 115173584, enpp1, 115195902.
* Sucrose <=> D-Glucose + D-Fructose. Sucrose + H2O <=> D-Fructose + D-Glucose (R00801, EC 3.2.1.20). Catalysed by maltase-glucoamylase: si; lysosomal alpha-glucosidase: 115147680, gaa (115171667), 115183747, 115197541.
* D-Glucose 1-phosphate <=> alpha-D-Glucose 1,6-bisphosphate. 3-Phospho-D-glyceroyl phosphate + D-Glucose 1-phosphate <=> 3-Phospho-D-glycerate + alpha-D-Glucose 1,6-bisphosphate (R01660, EC 2.7.1.106). Catalysed by glucose-1,6-bisphosphate synthase: pgm2l1 (115205858).
* alpha,alpha-Trehalose <=> D-Glucose. alpha,alpha-Trehalose + H2O <=> 2 D-Glucose (R00010, EC 3.2.1.28). Catalysed by alpha,alpha-trehalase: treh (115206735).
* Cellobiose <=> D-Glucose. Cellobiose + H2O <=> 2 D-Glucose (R00306, EC 3.2.1.21). Catalysed by beta-glucosidase: gba3.
* Cellodextrin <=> Cellobiose. Cellodextrin + (n-2) H2O <=> (n-2) D-Glucose + Cellobiose (R02887, EC 3.2.1.21). Catalysed by beta-glucosidase: gba3.
* beta-D-Glucoside <=> D-Glucose. beta-D-Glucoside + H2O <=> D-Glucose + ROH (R03527, EC 3.2.1.21). Catalysed by beta-glucosidase: gba3.
* UDP-glucuronate <=> D-Glucuronate. UDP-glucuronate + H2O <=> UDP + D-Glucuronate (R08615, EC 2.4.1.17). Catalysed by glucuronosyltransferase: 115149535, 115153822, 115155904, 115156056, 115159965, 115167324, 115170273, ugt5g1, 115197690.
* D-Glucuronolactone <=> D-Glucarate. D-Glucuronolactone + NAD+ + 2 H2O <=> D-Glucarate + NADH + H+ (R02957, EC 1.2.1.3). Catalysed by aldehyde dehydrogenase (NAD+): 115154983, 115163802, 115163804, aldh16a1, 115176642, 115182238, 115205493, 115205494, 115205496, 115205497, 115206671; aldehyde dehydrogenase family 9 member A1: aldh9a1b, aldh9a1a.1; aldehyde dehydrogenase family 7 member A1: aldh7a1.
* L-Arabitol <=> L-Arabinose. L-Arabitol + NAD+ <=> L-Arabinose + NADH + H+ (R01758, EC 1.1.1.21). Catalysed by aldehyde reductase: 115180183, 115180537, 115180541, 115180542, 115180546, 115180618, 115180619, 115180620, 115198713.
* L-Arabitol <=> L-Arabinose. L-Arabitol + NADP+ <=> L-Arabinose + NADPH + H+ (R01759, EC 1.1.1.21). Catalysed by aldehyde reductase: 115180183, 115180537, 115180541, 115180542, 115180546, 115180618, 115180619, 115180620, 115198713.
* (GlcNAc)3 (Man)3 (Asn)1 <=> (GlcNAc)3 (LFuc)1 (Man)3 (Asn)1. GDP-L-fucose + G00014 <=> GDP + G10770 (R09319, EC 2.4.1.68). Catalysed by glycoprotein 6-alpha-L-fucosyltransferase: 115159225, 115172297, 115174605.
* (Gal)1 (GlcNAc)3 (LFuc)1 (Man)3 (Asn)1 <=> (Gal)1 (GlcNAc)2 (LFuc)1 (Man)3 (Asn)1. G13057 + H2O <=> N-Acetyl-D-glucosamine + G13058 (R09323, EC 3.2.1.52). Catalysed by hexosaminidase: 115171678, hexd (115201243).
* Indole-3-acetaldehyde <=> Indole-3-acetate. Indole-3-acetaldehyde + NAD+ + H2O <=> Indole-3-acetate + NADH + H+ (R02678, EC 1.2.1.3). Catalysed by aldehyde dehydrogenase (NAD+): 115154983, 115163802, 115163804, aldh16a1, 115176642, 115182238, 115205493, 115205494, 115205496, 115205497, 115206671; aldehyde dehydrogenase family 9 member A1: aldh9a1b, aldh9a1a.1; aldehyde dehydrogenase family 7 member A1: aldh7a1.
* L-Tryptophan <=> Indolepyruvate. L-Tryptophan + H2O + Oxygen <=> Indolepyruvate + Ammonia + Hydrogen peroxide (R00677, EC 1.4.3.2). Catalysed by L-amino-acid oxidase: 115163246, 115197037, il4i1.
* 3,4-Dihydroxyphenylacetaldehyde <=> 3,4-Dihydroxyphenylacetate. 3,4-Dihydroxyphenylacetaldehyde + NAD+ + H2O <=> 3,4-Dihydroxyphenylacetate + NADH + H+ (R03300, EC 1.2.1.5). Catalysed by aldehyde dehydrogenase (NAD(P)+): aldh3b4, 115171597, 115204627.
* 3,4-Dihydroxyphenylacetaldehyde <=> 3,4-Dihydroxyphenylacetate. 3,4-Dihydroxyphenylacetaldehyde + NADP+ + H2O <=> 3,4-Dihydroxyphenylacetate + NADPH + H+ (R03302, EC 1.2.1.5). Catalysed by aldehyde dehydrogenase (NAD(P)+): aldh3b4, 115171597, 115204627.
* L-Formylkynurenine <=> Formylanthranilate. L-Formylkynurenine + H2O <=> Formylanthranilate + L-Alanine (R03936, EC 3.7.1.3). Catalysed by kynureninase: kynu.
* Formylanthranilate <=> Anthranilate. Formylanthranilate + H2O <=> Formate + Anthranilate (R00988, EC 3.5.1.9). Catalysed by arylformamidase: 115147545, 115184172.
* Anthranilate <=> L-Kynurenine. L-Kynurenine + H2O <=> Anthranilate + L-Alanine (R00987, EC 3.7.1.3). Catalysed by kynureninase: kynu.
* L-Kynurenine <=> 4-(2-Aminophenyl)-2,4-dioxobutanoate. L-Kynurenine + 2-Oxoglutarate <=> 4-(2-Aminophenyl)-2,4-dioxobutanoate + L-Glutamate (R01956, EC 2.6.1.7). Catalysed by kynurenine---oxoglutarate transaminase / cysteine-S-conjugate beta-lyase / glutamine---phenylpyruvate transaminase: kyat3.2, kyat1; kynurenine/2-aminoadipate aminotransferase: aadat.
* 3-Hydroxyanthranilate <=> Cinnavalininate. 2 3-Hydroxyanthranilate + 4 Oxygen <=> Cinnavalininate + 2 Superoxide + 2 Hydrogen peroxide + 2 H+ (R02670, EC 1.11.1.6). Catalysed by catalase: 115178817, cat, 115208531.
* Nicotinate D-ribonucleotide <=> Nicotinate. Nicotinate D-ribonucleotide + Diphosphate + ADP + Orthophosphate <=> Nicotinate + 5-Phospho-alpha-D-ribose 1-diphosphate + ATP + H2O + H+ (R01724, EC 6.3.4.21). Catalysed by nicotinate phosphoribosyltransferase: naprt (115158662).
* Nicotinamide <=> 1-Methylnicotinamide. S-Adenosyl-L-methionine + Nicotinamide + H+ <=> S-Adenosyl-L-homocysteine + 1-Methylnicotinamide (R01269, EC 2.1.1.1). Catalysed by nicotinamide N-methyltransferase: zgc:64002 (115153815).
* 1-Methylnicotinamide <=> N1-Methyl-4-pyridone-5-carboxamide. 1-Methylnicotinamide + Oxygen + H2O <=> N1-Methyl-4-pyridone-5-carboxamide + Hydrogen peroxide + H+ (R04085, EC 1.2.3.1). Catalysed by aldehyde oxidase: aox6, aox5.
* 1-Methylnicotinamide <=> N1-Methyl-2-pyridone-5-carboxamide. 1-Methylnicotinamide + Oxygen + H2O <=> N1-Methyl-2-pyridone-5-carboxamide + Hydrogen peroxide + H+ (R08408, EC 1.2.3.1). Catalysed by aldehyde oxidase: aox6, aox5.
* Nicotinate D-ribonucleotide <=> Deamino-NAD+. Deamino-NAD+ + H2O <=> AMP + Nicotinate D-ribonucleotide (R03004, EC 3.6.1.22, 3.6.1.9). Catalysed by ectonucleotide pyrophosphatase/phosphodiesterase family member 1/3: 115173584, enpp1, 115195902; NAD+ diphosphatase: nudt13 (115157480), nudt12 (115167646).
* Nicotinate D-ribonucleotide <=> Nicotinate D-ribonucleoside. Nicotinate D-ribonucleotide + H2O <=> Nicotinate D-ribonucleoside + Orthophosphate (R03346, EC 3.1.3.5). Catalysed by 5'-nucleotidase: 115147248, nt5m, 115159460, 115160616, 115160688, 115162416, 115172695, nt5c1aa, 115174597, 115178345, nt5c2a, 115197013, 115200466, 115204171; 5'-nucleotidase: 115172841, 115174945, 115194538.
* Nicotinate D-ribonucleoside <=> Nicotinate. Nicotinate D-ribonucleoside + Orthophosphate <=> Nicotinate + alpha-D-Ribose 1-phosphate + H+ (R02295, EC 2.4.2.1). Catalysed by purine-nucleoside phosphorylase: 115150402, 115157506, 115208022.
* Nicotinate D-ribonucleotide <=> Nicotinate D-ribonucleoside. Nicotinate D-ribonucleotide + ADP <=> Nicotinate D-ribonucleoside + ATP (R03347, EC 2.7.1.173). Catalysed by nicotinamide/nicotinate riboside kinase: 115158145, mibp2 (115166969), nmrk1 (115199840), 115203344.
* NAD+ <=> Nicotinamide. NAD+ + H2O <=> Nicotinamide + ADP-ribose (R00102, EC 3.2.2.6). Catalysed by ADP-ribosyl cyclase 1: 115195719, 115195720; NAD(+) hydrolase SARM1: 115206266.
* NAD+ <=> Nicotinamide. NAD+ + Histone N6-acetyl-L-lysine + H2O <=> Nicotinamide + Histone-L-lysine + O-Acetyl-ADP-ribose + H+ (R10633, EC 2.3.1.286). Catalysed by NAD-dependent protein deacetylase sirtuin 1: 115152999, 115194015; NAD-dependent protein deacetylase sirtuin 2: sirt2 (115163165); NAD-dependent protein deacetylase sirtuin 3: 115166719, si:dkey-103i16.6 (115197379), 115203601; NAD-dependent protein deacetylase/lipoamidase sirtuin 4: sirt4 (115208069); NAD-dependent protein deacetylase sirtuin 5: 115169639, 115192281; NAD-dependent protein deacetylase sirtuin 6: 115156452, sirt6 (115169421); NAD-dependent protein deacetylase sirtuin 7: 115147564, 115181665.
* NAD+ <=> Nicotinamide. NAD+ + Protein N6-acetyl-L-lysine + H2O <=> Nicotinamide + Protein lysine + O-Acetyl-ADP-ribose + H+ (R10634, EC 2.3.1.286). Catalysed by NAD-dependent protein deacetylase sirtuin 1: 115152999, 115194015; NAD-dependent protein deacetylase sirtuin 2: sirt2; NAD-dependent protein deacetylase sirtuin 3: 115166719, si:dkey-103i16.6, 115203601; NAD-dependent protein deacetylase/lipoamidase sirtuin 4: sirt4; NAD-dependent protein deacetylase sirtuin 5: 115169639, 115192281; NAD-dependent protein deacetylase sirtuin 6: 115156452, sirt6; NAD-dependent protein deacetylase sirtuin 7: 115147564, 115181665.
* dGDP <=> dGTP. dGTP + Pyruvate <=> dGDP + Phosphoenolpyruvate (R01858, EC 2.7.1.40). Catalysed by pyruvate kinase: 115167314, 115177467, 115189394, 115197692, 115203030.
* dGDP <=> dGMP. ATP + dGMP <=> ADP + dGDP (R02090, EC 2.7.4.8). Catalysed by guanylate kinase: 115169585.
* dCDP <=> dCMP. ATP + dCMP <=> ADP + dCDP (R01665, EC 2.7.4.14). Catalysed by UMP-CMP kinase: 115156677; UMP-CMP kinase 2, mitochondrial: cmpk2.
* dCDP <=> dCMP. dCDP + H2O <=> dCMP + Orthophosphate (R01667, EC 3.6.1.12). Catalysed by dCTP diphosphatase: dctpp1.
* Links Enzyme N6-(lipoyl)lysine + 4-Methyl-2-oxopentanoate and [Dihydrolipoyllysine-residue (2-methylpropanoyl)transferase] S-(3-methylbutanoyl)dihydrolipoyllysine. 4-Methyl-2-oxopentanoate + Enzyme N6-(lipoyl)lysine <=> [Dihydrolipoyllysine-residue (2-methylpropanoyl)transferase] S-(3-methylbutanoyl)dihydrolipoyllysine + CO2 (R01702, EC 1.2.4.4). Catalysed by 2-oxoisovalerate dehydrogenase E1 component subunit alpha: bckdha; 2-oxoisovalerate dehydrogenase E1 component subunit beta: 115175927, 115177377.
* L-Arginine <=> N(omega)-Hydroxyarginine. L-Arginine + Oxygen + NADPH + H+ <=> N(omega)-Hydroxyarginine + NADP+ + H2O (R00558, EC 1.14.13.39). Catalysed by nitric-oxide synthase, brain: nos1 (115164132), 115200502; nitric-oxide synthase, inducible: nos2b (115206488).
* N(omega)-Hydroxyarginine <=> Nitric oxide. NADPH + 2 N(omega)-Hydroxyarginine + 2 Oxygen + H+ <=> NADP+ + 2 Nitric oxide + 2 L-Citrulline + 2 H2O (R00111, EC 1.14.13.39). Catalysed by nitric-oxide synthase, brain: nos1, 115200502; nitric-oxide synthase, inducible: nos2b.
* 4-Guanidinobutanoate <=> 4-Aminobutanoate. L-Arginine + 4-Aminobutanoate <=> L-Ornithine + 4-Guanidinobutanoate (R01989, EC 2.1.4.1). Catalysed by glycine amidinotransferase: gatm, 115182351.
* 4-Aminobutanoate <=> Homocarnosine. ATP + L-Histidine + 4-Aminobutanoate <=> ADP + Orthophosphate + Homocarnosine (R01991, EC 6.3.2.11). Catalysed by carnosine synthase: 115205380.
* 4-Aminobutanoate <=> Homocarnosine. Homocarnosine + H2O <=> 4-Aminobutanoate + L-Histidine (R01992, EC 3.4.13.18, 3.4.13.20). Catalysed by beta-Ala-His dipeptidase: 115181558; cytosolic nonspecific dipeptidase: cndp2.
* 4-Guanidinobutanoate <=> 4-Aminobutanoate. 4-Guanidinobutanoate + H2O <=> 4-Aminobutanoate + Urea (R01990, EC 3.5.3.7). Catalysed by taurocyamine/4-guanidinobutanoate/3-guanidinopropanoate hydrolase: agmat (115165631).
* D-Arginine <=> 5-Guanidino-2-oxopentanoate. D-Arginine + H2O + Oxygen <=> 5-Guanidino-2-oxopentanoate + Ammonia + Hydrogen peroxide (R02923, EC 1.4.3.3). Catalysed by D-amino-acid oxidase: dao.
* L-Citrulline <=> L-Arginine. 2 L-Arginine + 4 Oxygen + 3 NADPH + 3 H+ <=> 2 Nitric oxide + 2 L-Citrulline + 3 NADP+ + 4 H2O (R00557, EC 1.14.13.39). Catalysed by nitric-oxide synthase, brain: nos1, 115200502; nitric-oxide synthase, inducible: nos2b.
* Pyridoxal phosphate <=> Pyridoxamine phosphate. Pyridoxamine phosphate + H2O + Oxygen <=> Pyridoxal phosphate + Ammonia + Hydrogen peroxide (R00277, EC 1.4.3.5). Catalysed by pyridoxamine 5'-phosphate oxidase: pnpo, 115201043.
* Pyridoxamine phosphate <=> Pyridoxamine. ATP + Pyridoxamine <=> ADP + Pyridoxamine phosphate (R02493, EC 2.7.1.35). Catalysed by pyridoxine kinase: 115195947.
* Pyridoxamine phosphate <=> Pyridoxamine. Pyridoxamine + Orthophosphate <=> Pyridoxamine phosphate + H2O (R02494, EC 3.1.3.74). Catalysed by pyridoxal phosphatase: pdxp.
* D-Gluconic acid <=> 6-Phospho-D-gluconate. ATP + D-Gluconic acid <=> ADP + 6-Phospho-D-gluconate (R01737, EC 2.7.1.12). Catalysed by gluconokinase: 115164949.
* Tryptamine <=> Indole-3-acetaldehyde. Tryptamine + H2O + Oxygen <=> Indole-3-acetaldehyde + Ammonia + Hydrogen peroxide (R02173, EC 1.4.3.22, 1.4.3.4). Catalysed by monoamine oxidase: 115155917, si:ch211-127i16.2, 115161306; diamine oxidase: 115149506, aoc1 (115195631).
* Pregnenolone <=> 3beta-Hydroxypregn-5-en-20-one sulfate. Pregnenolone + Sulfate <=> 3beta-Hydroxypregn-5-en-20-one sulfate + H2O (R08942, EC 3.1.6.2). Catalysed by steryl-sulfatase: sts.
* Pregnenolone <=> 3beta-Hydroxypregn-5-en-20-one sulfate. Pregnenolone + 3'-Phosphoadenylyl sulfate <=> 3beta-Hydroxypregn-5-en-20-one sulfate + Adenosine 3',5'-bisphosphate (R08978, EC 2.8.2.2). Catalysed by alcohol sulfotransferase: sult2st3, 115201290, 115201291.
* 11beta-Hydroxyandrost-4-ene-3,17-dione <=> Adrenosterone. 11beta-Hydroxyandrost-4-ene-3,17-dione + NADP+ <=> Adrenosterone + NADPH + H+ (R04758, EC 1.1.1.146). Catalysed by corticosteroid 11-beta-dehydrogenase isozyme 1: hsd11b1lb, 115158234, 115192641.
* Androstenedione <=> 5alpha-Androstane-3,17-dione. 5alpha-Androstane-3,17-dione + NADP+ <=> Androstenedione + NADPH + H+ (R10242, EC 1.3.1.22). Catalysed by 3-oxo-5-alpha-steroid 4-dehydrogenase 1: srd5a1; 3-oxo-5-alpha-steroid 4-dehydrogenase 2: srd5a2b, 115178280, 115208523; 3-oxo-5-alpha-steroid 4-dehydrogenase 3 / polyprenol reductase: srd5a3.
* 5alpha-Androstane-3,17-dione <=> Dihydrotestosterone. 5alpha-Androstane-3,17-dione + NADPH + H+ <=> Dihydrotestosterone + NADP+ (R13220, EC 1.1.1.64). Catalysed by testosterone 17beta-dehydrogenase (NADP+): hsd17b3, 115200402.
* Androsterone <=> Androsterone glucuronide. Androsterone + UDP-glucuronate <=> Androsterone glucuronide + UDP (R02478, EC 2.4.1.17). Catalysed by glucuronosyltransferase: 115149535, 115153822, 115155904, 115156056, 115159965, 115167324, 115170273, ugt5g1, 115197690.
* Progesterone <=> 5beta-Pregnane-3,20-dione. 5beta-Pregnane-3,20-dione + Acceptor <=> Progesterone + Reduced acceptor (R02215, EC 1.3.99.6). Catalysed by 3-oxo-5-beta-steroid 4-dehydrogenase: akr1d1.
* Progesterone <=> 5beta-Pregnane-3,20-dione. Progesterone + NADPH + H+ <=> 5beta-Pregnane-3,20-dione + NADP+ (R02219, EC 1.3.1.3). Catalysed by 3-oxo-5-beta-steroid 4-dehydrogenase: akr1d1.
* Dehydroepiandrosterone <=> Dehydroepiandrosterone sulfate. Dehydroepiandrosterone sulfate + H2O <=> Dehydroepiandrosterone + Sulfate (R03404, EC 3.1.6.2). Catalysed by steryl-sulfatase: sts.
* Dehydroepiandrosterone <=> Dehydroepiandrosterone sulfate. 3'-Phosphoadenylyl sulfate + Dehydroepiandrosterone <=> Adenosine 3',5'-bisphosphate + Dehydroepiandrosterone sulfate (R03405, EC 2.8.2.2). Catalysed by alcohol sulfotransferase: sult2st3, 115201290, 115201291.

The pathway described above: Metabolic pathways - Salmo trutta (river trout)
KEGG pathway stru01100
